One subsystem of AGORA2 Helicobacter pylori HP260ASii, a genome-scale metabolic model of Helicobacter pylori HP260ASii, version 2.01: 3 reactions and 6 genes.
Reactions are grouped by the subsystem they have in other AGORA2 strains.

reaction | equation | compartment | EC | gene rule | PMID
Superoxide Dismutase | 2 H+ + 2 superoxide -> Hydrogen peroxide + O2 | cytoplasm | 1.15.1.1 | HMPREF1450_RS09405 | -
hydrogen peroxide reductase (thioredoxin) | Hydrogen peroxide + Reduced thioredoxin -> 2 H2O + Oxidized thioredoxin | cytoplasm | 1.11.1.7 | HMPREF1450_RS03720 or HMPREF1450_RS07015 | -
Hydrogen-Peroxide:Hydrogen-Peroxide Oxidoreductase Ec:1.11.1.6 | 2 Hydrogen peroxide -> 2 H2O + O2 | cytoplasm | 1.11.1.6 | WP_001952565.1 or HMPREF1450_RS07200 or HMPREF1450_RS09195 or WP_001952565.1 or HMPREF1450_RS07200 or HMPREF1450_RS09195 | -

Subsystem: ROS detoxification